Pentose phosphate pathway in Lactiplantibacillus plantarum UCMA 3037
Subsystem of Lactobacillus plantarum UCMA 3037 (Tjmoutinho/Lactobacillus), a genome-scale metabolic model of Lactiplantibacillus plantarum UCMA 3037. It holds 13 reactions and 20 genes.
The model file names no subsystems; reactions are grouped by the subsystem or pathway that their identifiers have in BiGG, VMH, KEGG or MetaCyc, so a group may be only a fragment of its pathway.

1. ATP:D-ribose 5-phosphotransferase, EC 2.7.1.15
   ATP + D-Ribose ⇌ ADP + H+ + ribose-5-phosphate  (cytosol)
   Genes: 1284223_._3_._peg_._1046 or 1284223_._3_._peg_._1336 or 1284223_._3_._peg_._2377

2. ATP:D-ribose-5-phosphate diphosphotransferase, EC 2.7.6.1
   ATP + ribose-5-phosphate ⇌ AMP + H+ + PRPP  (cytosol)
   Genes: 1284223_._3_._peg_._1868 or 1284223_._3_._peg_._2808

3. Sedoheptulose-7-phosphate:D-glyceraldehyde-3-phosphate glycolaldehyde transferase, EC 2.2.1.1
   Glyceraldehyde3-phosphate + Sedoheptulose7-phosphate ⇌ ribose-5-phosphate + D-Xylulose5-phosphate  (cytosol)
   Genes: 1284223_._3_._peg_._1208 or 1284223_._3_._peg_._2331

4. D-Ribose 1,5-phosphomutase, EC 5.4.2.2, 5.4.2.7
   Ribose 1-phosphate ⇌ ribose-5-phosphate  (cytosol)
   Genes: 1284223_._3_._peg_._2253 or 1284223_._3_._peg_._2281

5. D-Ribulose-5-phosphate 3-epimerase, EC 5.1.3.1
   D-Ribulose5-phosphate ⇌ D-Xylulose5-phosphate  (cytosol)
   Genes: 1284223_._3_._peg_._532 or 1284223_._3_._peg_._2408

6. D-Xylulose 5-phosphate D-glyceraldehyde-3-phosphate-lyase (adding phosphate; acetyl-phosphate-forming), EC 4.1.2.22, 4.1.2.9
   Phosphate + D-Xylulose5-phosphate → H2O + Glyceraldehyde3-phosphate + Acetylphosphate  (cytosol)
   Genes: 1284223_._3_._peg_._1826 or 1284223_._3_._peg_._2343

7. sedoheptulose-7-phosphate:D-glyceraldehyde-3-phosphate glyceronetransferase, EC 2.2.1.2
   Glyceraldehyde3-phosphate + Sedoheptulose7-phosphate ⇌ D-fructose-6-phosphate + D-Erythrose4-phosphate  (cytosol)
   Genes: 1284223_._3_._peg_._2332

8. ATP:2-dehydro-3-deoxy-D-gluconate 6-phosphotransferase, EC 2.7.1.178, 2.7.1.45
   ATP + 2-keto-3-deoxygluconate ⇌ ADP + H+ + 2-Keto-3-deoxy-6-phosphogluconate  (cytosol)
   Genes: 1284223_._3_._peg_._2502

9. Deoxyribokinase, EC 2.7.1.15
   ADP + H+ + deoxyribose-5-phosphate ⇌ ATP + Thyminose  (cytosol)
   Genes: 1284223_._3_._peg_._1046 or 1284223_._3_._peg_._1336 or 1284223_._3_._peg_._2377

10. ATP:D-Gluconate 6-phosphotransferase, EC 2.7.1.12
   ATP + GLCN ⇌ ADP + H+ + 6-Phospho-D-gluconate  (cytosol)
   Genes: 1284223_._3_._peg_._1927 or 1284223_._3_._peg_._1927

11. 6-Phospho-D-gluconate:NADP+ 2-oxidoreductase (decarboxylating), EC 1.1.1.351, 1.1.1.44
   NADP + 6-Phospho-D-gluconate → NADPH + CO2 + D-Ribulose5-phosphate  (cytosol)
   Genes: 1284223_._3_._peg_._1926 or 1284223_._3_._peg_._601

12. beta-D-Glucose-6-phosphate:NADP+ 1-oxoreductase, EC 1.1.1.49
   NADP + beta-D-Glucose 6-phosphate ⇌ NADPH + H+ + 6-phospho-D-glucono-1-5-lactone  (cytosol)
   Genes: 1284223_._3_._peg_._1808

13. 6-Phospho-D-glucono-1,5-lactone lactonohydrolase, EC 3.1.1.31
   H2O + 6-phospho-D-glucono-1-5-lactone → H+ + 6-Phospho-D-gluconate  (cytosol)
   Genes: 1284223_._3_._peg_._1912

Genes: 1284223_._3_._peg_._1046, 1284223_._3_._peg_._1336, 1284223_._3_._peg_._2377, 1284223_._3_._peg_._2502, 1284223_._3_._peg_._532, 1284223_._3_._peg_._2408, 1284223_._3_._peg_._1912, 1284223_._3_._peg_._2332, 1284223_._3_._peg_._1868, 1284223_._3_._peg_._2808, 1284223_._3_._peg_._1926, 1284223_._3_._peg_._601, 1284223_._3_._peg_._1826, 1284223_._3_._peg_._2343, 1284223_._3_._peg_._1208, 1284223_._3_._peg_._2331, 1284223_._3_._peg_._1927, 1284223_._3_._peg_._1808, 1284223_._3_._peg_._2253, 1284223_._3_._peg_._2281